Pathway: Phosphotransferase system (PTS) - Pseudomonas sp. Y39-6
KEGG pathway psyq02060
Organism: Pseudomonas sp. Y39-6 (Prokaryotes > Bacteria > other Gammaproteobacteria > Pseudomonas)
Genes are placed on KEGG's reference pathway by orthology. The organism may not use every step.
Class: Environmental Information Processing > Membrane transport

The phosphoenolpyruvate (PEP)-dependent phosphotransferase system (PTS) is a major mechanism used by bacteria for uptake of carbohydrates, particularly hexoses, hexitols, and disaccharides, where the source of energy is from PEP. The PTS consists of two general components, enzyme I (EI) and histidine phosphocarrier protein (HPr), and of membrane-bound sugar specific permeases (enzymes II). Each enzyme II (EII) complex consists of one or two hydrophobic integral membrane domains (domains C and D) and two hydrophilic domains (domains A and B). EII complexes may exist as distinct proteins or as a single multidomain protein. The PTS catalyzes the uptake of carbohydrates and their conversion into their respective phosphoesters during transport. There are four successive phosphoryl transfers in the PTS. Initial autophosphorylation of EI, using PEP as a substrate, is followed by transfer of the phosphoryl group from EI to HPr. EIIA catalyzes the self-phosphoryl transfer from HPr after which the phosphoryl group is transferred to histidine or cysteine residues of EIIB. The sugar is transported through the membrane-bound EIIC and is phosphorylated by the appropriate sugar-specific EIIB.

[Interactions and regulation (reference wiring, genes placed by orthology)]
* ptsP activates HXW90_04645 [fruA] by phosphorylation.
* pfkB is linked to beta-D-Fructose 1,6-bisphosphate (relation type not given).
* N-Acetyl-D-glucosamine is linked to HXW90_25605 [nagE] (relation type not given).
* HXW90_25605 [nagE] is linked to N-Acetyl-D-glucosamine 6-phosphate (relation type not given).
* ptsP activates HXW90_05025 [ptsO] by phosphorylation.
* HXW90_05025 [ptsO] activates ptsN by phosphorylation.
* Nitrogen is linked to ptsN (relation type not given).
* alpha,alpha-Trehalose is linked to treP (relation type not given).
* treP is linked to alpha,alpha'-Trehalose 6-phosphate (relation type not given).

[Genes]
* HXW90_25605: PTS transporter subunit EIIC [K02804; EC 2.7.1.193]
* treP (HXW90_25645): (GenBank) PTS system trehalose-specific EIIBC component [K02819; EC 2.7.1.201]
* ptsP (HXW90_04635): (GenBank) phosphoenolpyruvate--protein phosphotransferase [K23993; EC 2.7.3.9, 2.7.1.202]
* ptsP (HXW90_25600): (GenBank) phosphoenolpyruvate--protein phosphotransferase [K23993; EC 2.7.3.9, 2.7.1.202]
* ptsP (HXW90_25630): (GenBank) phosphoenolpyruvate--protein phosphotransferase [K23993; EC 2.7.3.9, 2.7.1.202]
* HXW90_04645: PTS fructose-like transporter subunit IIB [K02770; EC 2.7.1.202]
* pfkB (HXW90_04640): (GenBank) 1-phosphofructokinase [K00882; EC 2.7.1.56]
* ptsP (HXW90_29730): (GenBank) phosphoenolpyruvate--protein phosphotransferase [K08484; EC 2.7.3.9]
* HXW90_05025: HPr family phosphocarrier protein [K08485]
* ptsN (HXW90_05035): (GenBank) PTS IIA-like nitrogen regulatory protein PtsN [K02806; EC 2.7.1.-]
